1349827.3 (emmamglass/PATHGENN): Pentose phosphate pathway
Organism: Campylobacter jejuni subsp. jejuni M129
10 reactions and 14 genes.
The model file names no subsystems; reactions are grouped by the subsystem or pathway that their identifiers have in BiGG, VMH, KEGG or MetaCyc, so a group may be only a fragment of its pathway.
Identifiers like hor:Hore_17930 are KEGG genes, often of other species, which seem to stand in for this genome's matching genes.

reaction | equation | compartment | EC | gene rule | PMID
rxn38273_c: 5-phosphoribose pyrophosphorylase | ribose-5-phosphate + ATP <=> PRPP + AMP + H+ | cytosol | 2.7.6.1 | cje:Cj0918c | -
rxn38284_c: 5-phosphoribose isomerase | ribose-5-phosphate <=> D-Ribulose5-phosphate | cytosol | 5.3.1.6 | hor:Hore_17930 or cje:Cj0925 or tit:Thit_0129 or pcay:FRD00_24375 | -
rxn28146_c: Erythrose-4-Phosphate Epimerase | D-Ribulose5-phosphate <=> D-Xylulose5-phosphate | cytosol | 5.1.3.1 | cju:C8J_0424 | -
rxn34273_c: Transketolase | D-Xylulose5-phosphate + alpha-D-Ribose 5-phosphate <=> Glyceraldehyde3-phosphate + Sedoheptulose7-phosphate | cytosol | 2.2.1.1 | cjl:PJ17_08575 | -
rxn00784_c: 2-Deoxy-D-Ribose-5-Phosphate Acetaldehyde-Lyase (D-Glyceraldehyde-3-Phosphate-Forming) | deoxyribose-5-phosphate <=> Acetaldehyde + Glyceraldehyde3-phosphate | cytosol | 4.1.2.4 | tid:Thein_0176 | -
rxn27536_c: D-Fructose 6-phosphate:D-glyceraldehyde-3-phosphate glycolaldehyde transferase | D-Xylulose5-phosphate + D-Erythrose4-phosphate <=> Glyceraldehyde3-phosphate + 6-O-phosphonato-beta-D-fructofuranose | cytosol | 2.2.1.1 | cjl:PJ17_08575 | -
rxn33318_c: Transaldolase | Glyceraldehyde3-phosphate + Sedoheptulose7-phosphate <=> D-fructose-6-phosphate + D-Erythrose4-phosphate | cytosol | 2.2.1.2 | cje:Cj0281c | -
rxn34262_c: Phosphoglucomutase | Ribose 1-phosphate <=> alpha-D-Ribose 5-phosphate | cytosol | 5.4.2.2, 5.4.2.7 | cjl:PJ17_07405 or scou:SCORR_v1c07590 | -
rxn27876_c: ATP:(R)-glycerate 2-phosphotransferase | Glycerate + ATP <=> 2-Phospho-D-glycerate + ADP + H+ | cytosol | 2.7.1.-, 2.7.1.165, 2.7.1.31 | tni:TVNIR_3182 | -
rxn01279_c: D-Gluconate:(acceptor) 2-oxidoreductase | GLCN + FAD <=> 2-Dehydro-D-gluconate + FADH2 | cytosol | 1.1.99.3 | cjl:PJ17_02020 or cjn:ICDCCJ07001_378 | -